Lactobacillus reuteri strain 105p (Tjmoutinho/Lactobacillus): Transport
Organism: Limosilactobacillus reuteri
88 reactions and 57 genes.
The model file names no subsystems; reactions are grouped by the subsystem or pathway that their identifiers have in BiGG, VMH, KEGG or MetaCyc, so a group may be only a fragment of its pathway.

- Urea [extracellular] <-> Urea [cytosol]. Urea transport via facilitate diffusion, encoded by 1598_._335_._peg_._1391.
- 2 H+ [cytosol] + H2 [cytosol] + Ubiquinone-8 [cytosol] -> 2 H+ [extracellular] + Ubiquinol-8 [cytosol]. hydrogenase (ubiquinone-8: 2 protons) (EC 1.18.99.1), encoded by 1598_._335_._peg_._1141.
- H2O [cytosol] + ATP [cytosol] + L-methionine R-oxide [extracellular] -> ADP [cytosol] + Phosphate [cytosol] + H+ [cytosol] + L-methionine R-oxide [cytosol]. L-methionine R-oxide transport via ABC system, encoded by (1598_._335_._peg_._1015 or 1598_._335_._peg_._1255 or 1598_._335_._peg_._478) and 1598_._335_._peg_._1257.
- H2O [cytosol] + ATP [cytosol] + Pb [cytosol] -> ADP [cytosol] + Phosphate [cytosol] + H+ [cytosol] + Pb [extracellular]. Lead (Pb+2) ABC transporter, encoded by 1598_._335_._peg_._1211 or 1598_._335_._peg_._1270.
- Glycine [extracellular] + H+ [extracellular] <-> Glycine [cytosol] + H+ [cytosol]. glycine transport in/out via proton symport (EC 2.A.3.1.-), encoded by 1598_._335_._peg_._1585 or 1598_._335_._peg_._427.
- Phosphoenolpyruvate [cytosol] + Salicin [extracellular] <-> Pyruvate [cytosol] + Salicin-6P [cytosol]. salicin transport via PEP:Pyr PTS, encoded by 1598_._335_._peg_._1188 or 1598_._335_._peg_._1788.
- Phosphoenolpyruvate [cytosol] + GLUM [extracellular] <-> Pyruvate [cytosol] + D-Glucosamine phosphate [cytosol]. D-glucosamine transport via PEP:Pyr PTS, encoded by 1598_._335_._peg_._1188 or 1598_._335_._peg_._1788.
- Phosphoenolpyruvate [cytosol] + D-Fructose [extracellular] <-> Pyruvate [cytosol] + D-fructose-1-phosphate [cytosol]. D-fructose transport via PEP:Pyr PTS, encoded by 1598_._335_._peg_._1188 or 1598_._335_._peg_._1788.
- Phosphoenolpyruvate [cytosol] + D-Mannitol [extracellular] <-> Pyruvate [cytosol] + D-mannitol-1-phosphate [cytosol]. mannitol transport via PEP:Pyr PTS, encoded by 1598_._335_._peg_._1188 or 1598_._335_._peg_._1788.
- Phosphoenolpyruvate [cytosol] + Maltose [extracellular] <-> Pyruvate [cytosol] + maltose-6-phosphate [cytosol]. maltose transport via PEP:Pyr PTS, encoded by 1598_._335_._peg_._1188 or 1598_._335_._peg_._1788.
- Phosphoenolpyruvate [cytosol] + Sucrose [extracellular] <-> Pyruvate [cytosol] + 6-Phosphosucrose [cytosol]. sucrose transport via PEP:Pyr PTS, encoded by 1598_._335_._peg_._1188 or 1598_._335_._peg_._1788.
- Phosphoenolpyruvate [cytosol] + Dulcose [extracellular] <-> Pyruvate [cytosol] + Galactitol 1-phosphate [cytosol]. Galactitol transport via PEP:Pyr PTS, encoded by (1598_._335_._peg_._1188 or 1598_._335_._peg_._1788) and 1598_._335_._peg_._733.
- Phosphoenolpyruvate [cytosol] + N-Acetyl-D-glucosamine [extracellular] <-> Pyruvate [cytosol] + N-Acetyl-D-glucosamine 6-phosphate [cytosol]. N-Acetyl-D-glucosamine transport via PEP:Pyr PTS, encoded by 1598_._335_._peg_._1188 or 1598_._335_._peg_._1788.
- Phosphoenolpyruvate [cytosol] + Ursin [extracellular] <-> Pyruvate [cytosol] + Arbutin-6P [cytosol]. arbutin transport via PEP:Pyr PTS, encoded by 1598_._335_._peg_._1188 or 1598_._335_._peg_._1788.
- Phosphoenolpyruvate [cytosol] + Sorbitol [extracellular] <-> Pyruvate [cytosol] + Sorbitol 6-phosphate [cytosol]. D-sorbitol transport via PEP:Pyr PTS, encoded by 1598_._335_._peg_._1188 or 1598_._335_._peg_._1788.
- Phosphoenolpyruvate [cytosol] + D-Mannose [extracellular] <-> Pyruvate [cytosol] + D-mannose-6-phosphate [cytosol]. D-mannose transport via PEP:Pyr PTS, encoded by 1598_._335_._peg_._1188 or 1598_._335_._peg_._1788.
- D-Glucose [extracellular] + Phosphoenolpyruvate [cytosol] <-> Pyruvate [cytosol] + D-glucose-6-phosphate [cytosol]. D-glucose transport via PEP:Pyr PTS, encoded by 1598_._335_._peg_._1188 or 1598_._335_._peg_._1788.
- Phosphoenolpyruvate [cytosol] + TRHL [extracellular] <-> Pyruvate [cytosol] + Trehalose 6-phosphate [cytosol]. trehalose transport via PEP:Pyr PTS, encoded by 1598_._335_._peg_._1188 or 1598_._335_._peg_._1788.
- Phosphoenolpyruvate [cytosol] + CELB [extracellular] <-> Pyruvate [cytosol] + cellobiose 6-phoshate [cytosol]. cellobiose transport via PEP:Pyr PTS, encoded by 1598_._335_._peg_._1995.
- H2O [cytosol] + ATP [cytosol] + Cd2+ [cytosol] -> ADP [cytosol] + Phosphate [cytosol] + H+ [cytosol] + Cd2+ [extracellular]. Cadmium-translocating P-type ATPase (EC 3.6.3.3, 3.6.3.46, 3.A.3.-.-), encoded by 1598_._335_._peg_._1211 or 1598_._335_._peg_._1270.
- H2O [cytosol] -> H2O [extracellular]. H2Ot5, no gene assigned.
- L-Glutamate [extracellular] + Na+ [extracellular] <-> L-Glutamate [cytosol] + Na+ [cytosol]. Na+/glutamate symport, encoded by 1598_._335_._peg_._146.
- H+ [extracellular] + Glycerol-3-phosphate [extracellular] <-> H+ [cytosol] + Glycerol-3-phosphate [cytosol]. glycerol-3-phosphate transport in via proton symport, encoded by 1598_._335_._peg_._106.
- H+ [extracellular] + L-Arabinose [extracellular] <-> H+ [cytosol] + L-Arabinose [cytosol]. L-arabinose transport via proton symport, encoded by 1598_._335_._peg_._1167.
- H+ [extracellular] + GLCN [extracellular] <-> H+ [cytosol] + GLCN [cytosol]. D-gluconate transport via proton symport, reversible, encoded by 1598_._335_._peg_._398.
- NH3 [extracellular] <-> NH3 [cytosol]. Ammonia transport via diffusion, encoded by 1598_._335_._peg_._1392.
- L-Arginine [extracellular] + Ornithine [cytosol] <-> L-Arginine [cytosol] + Ornithine [extracellular]. arginine/ornithine antiporter, encoded by 1598_._335_._peg_._1098 or 1598_._335_._peg_._1199 or 1598_._335_._peg_._1321 or 1598_._335_._peg_._1619.
- H2O [cytosol] + ATP [cytosol] + Fe2+ [extracellular] -> ADP [cytosol] + Phosphate [cytosol] + H+ [cytosol] + Fe2+ [cytosol]. iron (II) transport via ABC system, encoded by 1598_._335_._peg_._2181.
- Nicotinamide ribonucleotide [extracellular] <-> Nicotinamide ribonucleotide [cytosol]. NMN permease, encoded by 1598_._335_._peg_._67.
- H2O [cytosol] + ATP [cytosol] + Phosphate [extracellular] <-> ADP [cytosol] + 2 Phosphate [cytosol] + H+ [cytosol]. phosphate-transporting ATPase (EC 3.6.3.27, 3.A.1.7.-, 7.3.2.1), encoded by 1598_._335_._peg_._1374 and 1598_._335_._peg_._1375 and 1598_._335_._peg_._1376 and 1598_._335_._peg_._1377.
- H2O [cytosol] + ATP [cytosol] + L-Methionine [extracellular] -> ADP [cytosol] + Phosphate [cytosol] + L-Methionine [cytosol] + H+ [cytosol]. nonpolar-amino-acid-transporting ATPase (EC 3.6.3.22), encoded by (1598_._335_._peg_._1015 or 1598_._335_._peg_._1255 or 1598_._335_._peg_._478) and 1598_._335_._peg_._1257.
- 0.5 O2 [cytosol] + 2.5 H+ [cytosol] + Ubiquinol-8 [cytosol] -> H2O [cytosol] + 2.5 H+ [extracellular] + Ubiquinone-8 [cytosol]. cytochrome oxidase bo3 (ubiquinol-8: 2.5 protons), encoded by 1598_._335_._peg_._1140 and 1598_._335_._peg_._1141.
- H2O [cytosol] + ATP [cytosol] + Zn2+ [extracellular] -> ADP [cytosol] + Phosphate [cytosol] + Zn2+ [cytosol] + H+ [cytosol]. zinc transport via ABC system (EC 3.A.1.15.-, 7.2.2.s), encoded by 1598_._335_._peg_._2009.
- NADH [cytosol] + 3.8 H+ [cytosol] + 2-Demethylmenaquinone 8 [cytosol] <-> NAD [cytosol] + 2.8 H+ [extracellular] + 2-Demethylmenaquinol 8 [cytosol]. NADH dehydrogenase (demethylmenaquinone-8 & 2.8 protons) (EC 1.6.5.3), encoded by 1598_._335_._peg_._354.
- H+ [extracellular] + D-Serine [extracellular] <-> H+ [cytosol] + D-Serine [cytosol]. D-serine transport via proton symport (EC 2.A.3.1.-), encoded by 1598_._335_._peg_._1585 or 1598_._335_._peg_._427.
- L-Serine [extracellular] + H+ [extracellular] <-> L-Serine [cytosol] + H+ [cytosol]. SERt2 (EC 2.A.42.-.-), encoded by 1598_._335_._peg_._1585 or 1598_._335_._peg_._427.
- H+ [extracellular] + Xylose [extracellular] <-> H+ [cytosol] + Xylose [cytosol]. D-xylose transport in via proton symport, encoded by 1598_._335_._peg_._1167 or 1598_._335_._peg_._1224 or 1598_._335_._peg_._1226.
- H2O [cytosol] + ATP [cytosol] + D-Methionine [extracellular] -> ADP [cytosol] + Phosphate [cytosol] + H+ [cytosol] + D-Methionine [cytosol]. D-methionine transport via ABC system (EC 7.4.2.j), encoded by (1598_._335_._peg_._1015 or 1598_._335_._peg_._1255 or 1598_._335_._peg_._478) and 1598_._335_._peg_._1257.
- H+ [extracellular] + XAN [extracellular] <-> H+ [cytosol] + XAN [cytosol]. Xanthine ion-coupled transport (EC 2.A.40.-.-), encoded by 1598_._335_._peg_._1617.
- NADH [cytosol] + 4.5 H+ [cytosol] + Ubiquinone-8 [cytosol] <-> NAD [cytosol] + 3.5 H+ [extracellular] + Ubiquinol-8 [cytosol]. NADH dehydrogenase (ubiquinone-8 & 3.5 protons) (EC 1.6.5.3), encoded by 1598_._335_._peg_._354.
- H+ [extracellular] + Riboflavin [extracellular] <-> H+ [cytosol] + Riboflavin [cytosol]. riboflavin transport in via proton symport, encoded by 1598_._335_._peg_._361.
- H+ [extracellular] + D-Alanine [extracellular] <-> H+ [cytosol] + D-Alanine [cytosol]. D-alanine transport via proton symport (EC 2.A.3.1.-), encoded by (1598_._335_._peg_._1585 or 1598_._335_._peg_._427) or (1598_._335_._peg_._1585 or 1598_._335_._peg_._427).
- H+ [extracellular] + Galactose [extracellular] <-> H+ [cytosol] + Galactose [cytosol]. D-galactose transport in via proton symport, encoded by 1598_._335_._peg_._1167 or 1598_._335_._peg_._84.
- L-Malate [extracellular] + Na+ [extracellular] <-> L-Malate [cytosol] + Na+ [cytosol]. Na+/malate symporter, encoded by 1598_._335_._peg_._2081.
- H+ [extracellular] + L-Malate [extracellular] <-> H+ [cytosol] + L-Malate [cytosol]. Maltose permease MAL31 (EC 2.A.56.-.-), encoded by 1598_._335_._peg_._2081.
- L-Lysine [extracellular] + H+ [extracellular] <-> L-Lysine [cytosol] + H+ [cytosol]. L-lysine reversible transport via proton symport, encoded by 1598_._335_._peg_._2110.
- H2O [cytosol] + ATP [cytosol] + fe3 [extracellular] -> ADP [cytosol] + Phosphate [cytosol] + H+ [cytosol] + fe3 [cytosol]. ATP phosphohydrolase (ferric-ion-transporting) (EC 3.6.3.30, 7.2.2.e), no gene assigned.
- H+ [cytosol] + Na+ [extracellular] <-> H+ [extracellular] + Na+ [cytosol]. Proton sodium antiport, encoded by 1598_._335_._peg_._2027 or 1598_._335_._peg_._725 or (1598_._335_._peg_._1906 and 1598_._335_._peg_._725).
- Mn2+ [extracellular] + H+ [extracellular] -> Mn2+ [cytosol] + H+ [cytosol]. manganese transport in via proton symport (EC 2.A.55.-.-), encoded by 1598_._335_._peg_._1012 or 1598_._335_._peg_._1331.
- Co2+ [cytosol] <-> Co2+ [extracellular]. cobalt transport in/out via permease (no H+), encoded by 1598_._335_._peg_._205.
- 2 H+ [cytosol] + Nitrate [cytosol] + Ubiquinol-8 [cytosol] -> H2O [cytosol] + 2 H+ [extracellular] + Nitrite [cytosol] + Ubiquinone-8 [cytosol]. Nitrate reductase (Ubiquinol-8) (EC 1.7.99.4), encoded by 1598_._335_._peg_._1362 and 1598_._335_._peg_._1363 and 1598_._335_._peg_._1364 and 1598_._335_._peg_._1365.
- 2 H+ [cytosol] + Nitrate [cytosol] + Menaquinol 8 [cytosol] <-> H2O [cytosol] + 2 H+ [extracellular] + Nitrite [cytosol] + Menaquinone 8 [cytosol]. Nitrate reductase (Menaquinol-8), encoded by 1598_._335_._peg_._1362 and 1598_._335_._peg_._1363 and 1598_._335_._peg_._1364 and 1598_._335_._peg_._1365.
- NADH [cytosol] + 3 H+ [cytosol] + Menaquinone 8 [cytosol] -> NAD [cytosol] + 2 H+ [extracellular] + Menaquinol 8 [cytosol]. NADH dehydrogenase (menaquinone-8 & 2 protons) (EC 1.6.5.3), encoded by 1598_._335_._peg_._354.
- 0.5 O2 [cytosol] + 2 H+ [cytosol] + Menaquinol 8 [cytosol] -> H2O [cytosol] + 2 H+ [extracellular] + Menaquinone 8 [cytosol]. cytochrome oxidase bd (menaquinol-8: 2 protons), encoded by 1598_._335_._peg_._1141 or 1598_._335_._peg_._1140.
- H2O [cytosol] + ATP [cytosol] + L-Methionine S-oxide [extracellular] -> ADP [cytosol] + Phosphate [cytosol] + H+ [cytosol] + L-Methionine S-oxide [cytosol]. L-methionine S-oxide transport via ABC system, encoded by (1598_._335_._peg_._1015 or 1598_._335_._peg_._1255 or 1598_._335_._peg_._478) and 1598_._335_._peg_._1257.
- Cl- [cytosol] <-> Cl- [extracellular]. chlorideion transport out via diffusion, encoded by 1598_._335_._peg_._1900.
- 2-Oxoglutarate [extracellular] + H+ [extracellular] <-> 2-Oxoglutarate [cytosol] + H+ [cytosol]. Transport of a-ketoglutarate, extracellular (EC 2.A.1.6.-), encoded by 1598_._335_._peg_._2081.
- H2O [cytosol] + ATP [cytosol] + Hg2+ [cytosol] -> ADP [cytosol] + Phosphate [cytosol] + H+ [cytosol] + Hg2+ [extracellular]. Mercury (Hg+2) ABC transporter, encoded by 1598_._335_._peg_._1211 or 1598_._335_._peg_._1270.
- H+ [extracellular] + HYXN [extracellular] <-> H+ [cytosol] + HYXN [cytosol]. Hypoxanthine ion-coupled transport, encoded by 1598_._335_._peg_._1150.
- H2O [cytosol] + ATP [cytosol] + BIOT [extracellular] -> ADP [cytosol] + Phosphate [cytosol] + H+ [cytosol] + BIOT [cytosol]. Biotin ABC transporter, encoded by 1598_._335_._peg_._1499.
- O2 [extracellular] <-> O2 [cytosol]. O2 transport via diffusion, no gene assigned.
- H+ [extracellular] + Uracil [extracellular] <-> H+ [cytosol] + Uracil [cytosol]. Uracil permease (EC 2.A.40.-.-), encoded by 1598_._335_._peg_._1185.
- H2O [cytosol] + ATP [cytosol] + L-Glutamine [extracellular] -> ADP [cytosol] + Phosphate [cytosol] + L-Glutamine [cytosol] + H+ [cytosol]. ATP phosphohydrolase (polar-amino-acid-importing) (EC 3.6.3.21, 7.4.2.1), encoded by 1598_._335_._peg_._2099.
- K+ [extracellular] <-> K+ [cytosol]. Potassium uptake (EC 1.A.1.-.-), encoded by 1598_._335_._peg_._289.
- H2O [cytosol] + ATP [cytosol] + Thiamin [extracellular] -> ADP [cytosol] + Phosphate [cytosol] + H+ [cytosol] + Thiamin [cytosol]. thiamine transport via ABC system (EC 7.6.2.p), encoded by 1598_._335_._peg_._722 and 1598_._335_._peg_._723.
- CO2 [extracellular] <-> CO2 [cytosol]. CO2 transporter via diffusion, no gene assigned.
- CoA [extracellular] -> CoA [cytosol]. CoA transporter, no gene assigned.
- Ca2+ [extracellular] + H+ [cytosol] -> Ca2+ [cytosol] + H+ [extracellular]. calcium transport in/out via proton antiporter (EC 2.A.19.-.-), no gene assigned.
- H+ [extracellular] + ocdca [extracellular] -> H+ [cytosol] + ocdca [cytosol]. Octadecanoate transport via proton symport, no gene assigned.
- H+ [extracellular] + L-Tyrosine [extracellular] -> H+ [cytosol] + L-Tyrosine [cytosol]. TYRt6 (EC 2.A.3.1.-), no gene assigned.
- S-Ribosylhomocysteine [extracellular] -> S-Ribosylhomocysteine [cytosol]. S-Adenosyl-L-homocysteine transporter, no gene assigned.
- H2O [cytosol] + ATP [cytosol] + L-Histidine [extracellular] -> ADP [cytosol] + Phosphate [cytosol] + H+ [cytosol] + L-Histidine [cytosol]. ATP phosphohydrolase (polar-amino-acid-importing) (EC 3.6.3.21), no gene assigned.
- H+ [extracellular] + 4-Hydroxybenzoate [extracellular] -> H+ [cytosol] + 4-Hydroxybenzoate [cytosol]. 4-Hydroxybenzoate transport via proton symport, no gene assigned.
- L-Phenylalanine [extracellular] + H+ [extracellular] -> L-Phenylalanine [cytosol] + H+ [cytosol]. PHEt6 (EC 2.A.3.1.-), no gene assigned.
- H2O [cytosol] + ATP [cytosol] + L-Leucine [extracellular] -> ADP [cytosol] + Phosphate [cytosol] + H+ [cytosol] + L-Leucine [cytosol]. nonpolar-amino-acid-transporting ATPase (EC 3.6.3.22), no gene assigned.
- Menaquinone 7 [extracellular] -> Menaquinone 7 [cytosol]. Menaquinone transport, no gene assigned.
- L-Tryptophan [extracellular] + H+ [extracellular] -> L-Tryptophan [cytosol] + H+ [cytosol]. L-tryptophan transport in via proton symport (EC 2.A.3.1.-), no gene assigned.
- Sulfate [extracellular] + H+ [extracellular] -> Sulfate [cytosol] + H+ [cytosol]. sulfate transport in via proton symport (EC 2.A.53.-.-), no gene assigned.
- H2O [cytosol] + ATP [cytosol] + L-Isoleucine [extracellular] -> ADP [cytosol] + Phosphate [cytosol] + H+ [cytosol] + L-Isoleucine [cytosol]. nonpolar-amino-acid-transporting ATPase (EC 3.6.3.22), no gene assigned.
- H2O [cytosol] + ATP [cytosol] + L-Valine [extracellular] -> ADP [cytosol] + Phosphate [cytosol] + H+ [cytosol] + L-Valine [cytosol]. nonpolar-amino-acid-transporting ATPase (EC 3.6.3.22), no gene assigned.
- H2O [cytosol] + ATP [cytosol] + Spermidine [extracellular] -> ADP [cytosol] + Phosphate [cytosol] + H+ [cytosol] + Spermidine [cytosol]. spermidine transport via ABC system (EC 3.6.3.31), no gene assigned.
- H2O [cytosol] + ATP [cytosol] + Heme [extracellular] -> ADP [cytosol] + Phosphate [cytosol] + Heme [cytosol] + H+ [cytosol]. Heme transport via ABC system, no gene assigned.
- H+ [extracellular] + Guanosine [extracellular] -> H+ [cytosol] + Guanosine [cytosol]. Guanosine ion-coupled transport, no gene assigned.
- H+ [extracellular] + Folate [extracellular] -> H+ [cytosol] + Folate [cytosol]. folate transport via proton simport, no gene assigned.
- H2O [cytosol] + ATP [cytosol] + Cu2+ [extracellular] -> ADP [cytosol] + Phosphate [cytosol] + Cu2+ [cytosol] + H+ [cytosol]. Copper transport via ABC system, encoded by 1598_._335_._peg_._1211 or 1598_._335_._peg_._1270.
- H2O [cytosol] + ATP [cytosol] + Cu2+ [cytosol] -> ADP [cytosol] + Phosphate [cytosol] + Cu2+ [extracellular] + H+ [cytosol]. Copper-transporting ATPase (EC 3.6.3.-, 3.6.3.4, 3.A.3.-.-), encoded by 1598_._335_._peg_._1211 or 1598_._335_._peg_._1270.
- H2O [cytosol] + ATP [cytosol] + Mg [extracellular] -> ADP [cytosol] + Phosphate [cytosol] + H+ [cytosol] + Mg [cytosol]. Mg2+-importing ATPase (EC 3.6.3.2, 7.2.2.m), no gene assigned.
- Mg [cytosol] <-> Mg [extracellular]. magnesium transport in/out via permease (no H+) (EC 1.A.35.-.-), encoded by 1598_._335_._peg_._205.